glycine biosynthesis II in Bifidobacterium sp. UBA6881
Subsystem of 1946109.0 (lanl/friendlyNets), a genome-scale metabolic model of Bifidobacterium sp. UBA6881. It holds 3 reactions.
The model file names no subsystems; reactions are grouped by the subsystem or pathway that their identifiers have in BiGG, VMH, KEGG or MetaCyc, so a group may be only a fragment of its pathway.

reaction | equation | compartment | EC | gene rule | PMID
RXN-8629 | DIHYDROLIPOYL-GCVH + NAD -> PROTEIN-LIPOYLLYSINE + NADH + H+ | cytosol | 1.8.1.4 | - | -
glycine:H-protein-lipoyllysine oxidoreductase (decarboxylating, acceptor-amino-methylating) | Glycine + H+ + PROTEIN-LIPOYLLYSINE -> CO2 + AMINOMETHYLDIHYDROLIPOYL-GCVH | cytosol | 1.4.4.2 | - | -
[protein]-8-S-aminomethyldihydrolipoyllysine:tetrahydrofolate aminomethyltransferase (ammonia-forming) | AMINOMETHYLDIHYDROLIPOYL-GCVH + Tetrahydrofolate -> NH3 + 5-10-Methylenetetrahydrofolate + DIHYDROLIPOYL-GCVH | cytosol | 2.1.2.10 | - | -